Glyoxylate and dicarboxylate metabolism in Collinsella bouchesdurhonensis (metagenomic species pangenome msp_0970)
Subsystem of Gut microbiome atlas model msp_0970, a genome-scale metabolic model of Collinsella bouchesdurhonensis (metagenomic species pangenome msp_0970). It holds 11 reactions.
The model file names no subsystems; reactions are grouped by the subsystem or pathway that their identifiers have in BiGG, VMH, KEGG or MetaCyc, so a group may be only a fragment of its pathway.

reaction | equation | compartment | EC | gene rule | PMID
hydrogen-peroxide:hydrogen-peroxide oxidoreductase | 2 H2O2 -> 2 H2O + O2 | cytosol | 1.11.1.6 | - | -
4-Hydroxy-2-oxoglutarate glyoxylate-lyase | 4-Hydroxy-2-oxoglutarate -> Pyruvate + Glyoxalate | cytosol | 4.1.3.16, 4.1.1.3, 4.1.2.14 | - | -
Glycolate:NADP+ oxidoreductase | NADPH + Glyoxalate + H+ -> NADP + Glycolate | cytosol | 1.1.1.79, 1.1.1.26 | - | -
(S)-2-Hydroxy-acid:oxygen 2-oxidoreductase | O2 + Glycolate -> H2O2 + Glyoxalate | cytosol | 1.1.3.15 | - | -
Glycolate:NAD+ oxidoreductase | NADH + Glyoxalate + H+ -> NAD + Glycolate | cytosol | 1.1.1.26, 1.1.1.29 | - | -
Formate:NAD+ oxidoreductase | NAD + Formate -> NADH + CO2 | cytosol | 1.2.1.2 | - | -
2-Phosphoglycolate phosphohydrolase | H2O + 2-Phosphoglycolate -> Phosphate + H+ + Glycolate | cytosol | 3.1.3.18 | - | -
(R)-Glycerate:NAD+ oxidoreductase | NADH + H+ + Tartronate semialdehyde -> NAD + Glycerate | cytosol | 1.1.1.60 | - | -
(R)-Glycerate:NADP+ oxidoreductase | NADPH + H+ + Tartronate semialdehyde -> NADP + Glycerate | cytosol | 1.1.1.60 | - | -
Glycol:NAD+ oxidoreductase | NAD + 1,2-Ethanediol <-> NADH + H+ + Glycolaldehyde | cytosol | 1.1.1.77 | - | -
L-Glutamate:ferredoxin oxidoreductase (transaminating) | 2-Oxoglutarate + L-Glutamine + 2 H+ + 2 Reducedferredoxin -> 2 L-Glutamate + 2 Oxidizedferredoxin | cytosol | 1.4.7.1 | - | -